superpathway of chorismate metabolism in Fructilactobacillus fructivorans
Subsystem of Lactobacillus fructivorans strain DSM 20350 (Tjmoutinho/Lactobacillus), a genome-scale metabolic model of Fructilactobacillus fructivorans. It holds 3 reactions and 1 gene.
The model file names no subsystems; reactions are grouped by the subsystem or pathway that their identifiers have in BiGG, VMH, KEGG or MetaCyc, so a group may be only a fragment of its pathway.

reaction | equation | compartment | EC | gene rule | PMID
GTP 7,8-8,9-dihydrolase | H2O + GTP → Formate + H+ + 7,8-Dihydroneopterin 3'-triphosphate | cytosol | 3.5.4.16 | 1614_._10_._peg_._715 | -
1,4-dihydroxy-2-naphthoate octaprenyltransferase | 1-4-Dihydroxy-2-naphthoate + Farnesylfarnesylgeraniol → CO2 + PPi + 2-Demethylmenaquinol 8 | cytosol | 2.5.1.74 | - | -
S-adenosylmethione:2-demthylmenaquinole methyltransferase (menaquinone 8) | S-Adenosyl-L-methionine + 2-Demethylmenaquinol 8 → S-Adenosyl-homocysteine + H+ + Menaquinol 8 | cytosol | 2.1.1.163 | - | -